# Chloroalkane and chloroalkene degradation - Staphylococcus aureus subsp. aureus ST228/16035 (MRSA)
KEGG pathway sauq00625
Organism: Staphylococcus aureus subsp. aureus ST228/16035 (MRSA) (Prokaryotes > Bacteria > Bacilli > Staphylococcus)
Projected from a reference pathway through KEGG orthologs, so not all of it need apply to this organism.
Class: Metabolism > Xenobiotics biodegradation and metabolism

Reactions
- Chloroacetaldehyde => Chloroacetic acid. Chloroacetaldehyde + NAD+ + H2O <=> Chloroacetic acid + NADH + H+ (R05286, EC 1.2.1.3). Catalysed by aldehyde dehydrogenase (NAD+): SAI4T8_1001200, aldA (SAI4T8_1015640).
- trans-3-Chloro-2-propene-1-ol => trans-3-Chloroallyl aldehyde. trans-3-Chloro-2-propene-1-ol + NAD+ <=> trans-3-Chloroallyl aldehyde + NADH + H+ (R05233, EC 1.1.1.1). Catalysed by acetaldehyde dehydrogenase / alcohol dehydrogenase: adhE (SAI4T8_1001030); alcohol dehydrogenase, propanol-preferring: SAI4T8_1004670.
- trans-3-Chloroallyl aldehyde => trans-3-Chloroacrylic acid. trans-3-Chloroallyl aldehyde + H2O <=> trans-3-Chloroacrylic acid + 2 H+ (R05237, EC 1.2.1.3). Catalysed by aldehyde dehydrogenase (NAD+): SAI4T8_1001200, aldA.
- cis-3-Chloro-2-propene-1-ol => cis-3-Chloroallyl aldehyde. cis-3-Chloro-2-propene-1-ol + NAD+ <=> cis-3-Chloroallyl aldehyde + NADH + H+ (R05234, EC 1.1.1.1). Catalysed by acetaldehyde dehydrogenase / alcohol dehydrogenase: adhE; alcohol dehydrogenase, propanol-preferring: SAI4T8_1004670.
- cis-3-Chloroallyl aldehyde => cis-3-Chloroacrylic acid. cis-3-Chloroallyl aldehyde + H2O <=> cis-3-Chloroacrylic acid + 2 H+ (R05238, EC 1.2.1.3). Catalysed by aldehyde dehydrogenase (NAD+): SAI4T8_1001200, aldA.

Compounds on the reference map, across all species
CO2; Acetyl-CoA; Glyoxylate; Formate; Formaldehyde; Acetaldehyde; Glycolate; Oxalate; 3-Oxopropanoate; CO; Ethylene glycol; Acetylene; Dichloromethane; Ethylene; Ethylene oxide; trans-1,3-Dichloropropene; cis-1,3-Dichloropropene; trans-3-Chloro-2-propene-1-ol; cis-3-Chloro-2-propene-1-ol; trans-3-Chloroallyl aldehyde; trans-3-Chloroacrylic acid; cis-3-Chloroacrylic acid; 1,2-Dichloroethane; 2-Chloroethanol; Chloroacetaldehyde; Chloroacetic acid; Tetrachloroethene; Trichloroethene; trans-1,2-Dichloroethene; cis-1,2-Dichloroethene; Vinyl chloride; Trichloroethanol; TCE epoxide; Dichloroacetate; Trichloroacetate; Chloral; cis-3-Chloroallyl aldehyde; 1,1,1-Trichloroethane; 1,1-Dichloroethane; Chloroethane; Chloroethylene oxide; 2-Hydroxyethyl-CoM; 2-Chloro-2-hydroxyethyl-CoM

Related pathways
- Pyruvate metabolism; Glyoxylate and dicarboxylate metabolism; Methane metabolism
